Nucleotide Metabolism in an organism or community that the file does not name
Subsystem of B_fragilis_enterotoxigenic (behzadk/ParaGEM), a genome-scale metabolic model of an organism or community that the file does not name. It holds 3 reactions and 3 genes.
The model file names no subsystems; reactions are grouped by the subsystem or pathway that their identifiers have in BiGG, VMH, KEGG or MetaCyc, so a group may be only a fragment of its pathway.

1. Adenylate kinase (Inorganic triphosphate) (ADK2), EC 2.7.4.3
   AMP + Inorganic triphosphate <=> ADP + Diphosphate  (cytosol)
   Genes: ATCC43860_02536

2. CMP deaminase (CMPDAi), EC 3.5.4.12
   CMP + H+ + H2O => Ammonium + UMP  (cytosol)
   Genes: ATCC43860_03562

3. CTP synthase  NH3 (CTPS1), EC 6.3.4.2
   ATP + Ammonium + UTP => ADP + CTP + 2 H+ + Phosphate  (cytosol)
   Genes: ATCC43860_00166